AGORA2 Escherichia coli KTE55: Aminosugar metabolism
Organism: Escherichia coli KTE55
20 reactions and 35 genes.

reaction | equation | compartment | EC | gene rule | PMID
Hexosaminidase | N,N-diacetylchitobiose + Water <-> 2 N-acetyl-D-glucosamine | cytosol | 3.2.1.52 | WP_000529300.1 | -
UDPglucosamine 4-epimerase | UDP-glucosamine <-> UDP-galactosamine | cytosol | - | WP_001265445.1 or A1SI_RS17345 | -
Hexokinase (D-Glucosamine:ATP) | ATP + D-Glucosamine -> ADP + D-Glucosamine 6-phosphate + proton | cytosol | 2.7.1.1, 2.7.1.8 | WP_001207098.1 or A1SI_RS09815 | -
Glucosamine-6-Phosphate Deaminase | D-Glucosamine 6-phosphate + Water -> D-Fructose 6-phosphate + Ammonium | cytosol | 3.5.99.6 | A1SI_RS17710 or WP_001237072.1 or WP_000766908.1 | -
Glutamine-Fructose-6-Phosphate Transaminase | D-Fructose 6-phosphate + L-glutamine -> D-Glucosamine 6-phosphate + L-glutamate | cytosol | 2.6.1.16 | 1182662.3.4860.peg | -
Phosphoacetylglucosamine Mutase | N-acetyl-D-glucosamine 6-phosphate(2-) <-> N-Acetyl-D-glucosamine 1-phosphate | cytosol | 5.4.2.3 | WP_000816460.1 or A1SI_RS21550 or WP_000090651.1 | -
UDP-N-Acetylglucosamine Diphosphorylase | N-Acetyl-D-glucosamine 1-phosphate + proton + UTP -> Diphosphate + UDP-N-acetyl-alpha-D-glucosamine(2-) | cytosol | 2.7.7.23 | 1182662.3.4861_5_4.peg | -
UDP-N-acetylglucosamine 2-epimerase | UDP-N-acetyl-alpha-D-glucosamine(2-) <-> UDP-N-acetyl-D-mannosamine | cytosol | 5.1.3.14 | A1SI_RS05355 or WP_000723250.1 or WP_000866674.1 or A1SI_RS01030 | -
UDP-N-acetyl-D-mannosamine oxidoreductase | Water + 2 Nicotinamide adenine dinucleotide + UDP-N-acetyl-D-mannosamine -> 3 proton + 2 Nicotinamide adenine dinucleotide - reduced + UDP-N-acetyl-D-mannosaminouronate | cytosol | 1.1.1.336 | WP_000006614.1 or A1SI_RS01025 | -
UDP-N-acetyl-D-glucosamine 2-epimerase (Hydrolysis) | Water + UDP-N-acetyl-alpha-D-glucosamine(2-) <-> N-acetyl-D-mannosamine + proton + UDP | cytosol | 3.2.1.183, 5.1.3.14, 5.1.3.7 | WP_000723250.1 or WP_000866674.1 or A1SI_RS01030 or A1SI_RS05355 | -
N-acetylneuraminate synthase | N-acetyl-D-mannosamine + Water + Phosphoenolpyruvate -> N-acetylneuraminate + hydrogenphosphate | cytosol | 2.5.1.56, 4.1.3.19 | WP_000066003.1 or A1SI_RS05345 | -
N-Acetylneuraminate lyase | N-acetylneuraminate -> N-acetyl-D-mannosamine + Pyruvate | cytosol | 4.1.3.3 | (WP_000224714.1 or A1SI_RS04020) or (WP_000224714.1 or A1SI_RS04020) | -
N-Acetyl-D-Mannosamine Kinase | N-acetyl-D-mannosamine + ATP -> N-acetyl-D-mannosamine 6-phosphate(2-) + ADP + proton | cytosol | 2.7.1.60 | A1SI_RS04035 or WP_000209056.1 | -
N-acetylmannosamine 6-phosphate epimerase | N-acetyl-D-mannosamine 6-phosphate(2-) <-> N-acetyl-D-glucosamine 6-phosphate(2-) | cytosol | 5.1.3.9 | A1SI_RS04030 | -
N-Acetylglucosamine-6-Phosphate Deacetylase | N-acetyl-D-glucosamine 6-phosphate(2-) + Water -> Acetate + D-Glucosamine 6-phosphate | cytosol | 3.5.1.25 | WP_000271154.1 or A1SI_RS17715 or WP_001298321.1 | -
N-Acetyl-D-mannosamine 6-phosphate hydrolase | N-acetyl-D-mannosamine + hydrogenphosphate <-> N-acetyl-D-mannosamine 6-phosphate(2-) + Water | cytosol | - | WP_001298457.1 | -
CMP Sialic Acid Synthase | N-acetylneuraminate + CTP -> CMP-N-acetyl-beta-neuraminate(2-) + Diphosphate | cytosol | 2.7.7.43 | A1SI_RS05350 | -
UDP-N-Acetylglucosamine 4-Epimerase | UDP-N-acetyl-alpha-D-glucosamine(2-) <-> UDP-N-acetyl-D-galactosamine(2-) | cytosol | 5.1.3.7 | A1SI_RS17345 or (A1SI_RS17345 or WP_001265445.1) | -
UDP-N-acetylglucosamine acyltransferase | (R)-3-Hydroxytetradecanoyl-[acyl-carrier protein] + UDP-N-acetyl-alpha-D-glucosamine(2-) <-> acyl carrier protein + UDP-3-O-(3-hydroxytetradecanoyl)-N-acetylglucosamine | cytosol | 2.3.1.129 | WP_000565966.1 or A1SI_RS20560 | -
UDP-N-acetylglucosamine 1-carboxyvinyltransferase (EC 2.5.1.7) | Phosphoenolpyruvate + UDP-N-acetyl-alpha-D-glucosamine(2-) <-> hydrogenphosphate + UDP-N-acetyl-3-O-(1-carboxyvinyl)-D-glucosamine | cytosol | 2.5.1.7 | WP_000357259.1 or A1SI_RS04165 | -

Genes: WP_000816460.1, A1SI_RS21550, WP_000090651.1, WP_000066003.1, A1SI_RS05345, WP_000224714.1, A1SI_RS04020, WP_000271154.1, A1SI_RS17715, WP_001298321.1, WP_000529300.1, A1SI_RS04030, A1SI_RS04035, WP_000209056.1, WP_001298457.1, A1SI_RS05350, WP_001265445.1, A1SI_RS17345, A1SI_RS17710, WP_001237072.1, WP_000766908.1, 1182662.3.4860.peg, WP_001207098.1, A1SI_RS09815, WP_000006614.1, A1SI_RS01025, A1SI_RS05355, WP_000723250.1, WP_000866674.1, A1SI_RS01030, WP_000565966.1, A1SI_RS20560, WP_000357259.1, A1SI_RS04165, 1182662.3.4861_5_4.peg